One subsystem of Path2Models BMID000000140950, a genome-scale metabolic model of Blastococcus saxobsidens (strain DD2): 4 reactions and 9 genes.
The model assigns no subsystems; reactions are grouped by the KEGG pathway of their KEGG reaction, so a group may be only a fragment of its pathway. Arrows are two-way because the pipeline did not curate directions.

reaction | equation | compartment | EC | gene rule | PMID
(R)-3-Hydroxybutanoate:NAD+ oxidoreductase | (R)-3-hydroxybutanoate + NAD(+) <-> H(+) + NADH(2-) + acetoacetate | intracellular | 1.1.1.30 | BLASA_4706 | -
(S)-3-hydroxy-3-methylglutaryl-CoA acetoacetate-lyase (acetyl-CoA-forming) | acetoacetate + acetyl-CoA(4-) <-> (3S)-3-hydroxy-3-methylglutaryl-CoA(5-) | intracellular | 4.1.3.4 | BLASA_4991 | -
succinyl-CoA:acetoacetate CoA-transferase | acetoacetate + succinyl-CoA(5-) <-> acetoacetyl-CoA(4-) + succinate(2-) | intracellular | 2.8.3.5 | BLASA_2980 or BLASA_2981 | -
Acetyl-CoA:acetyl-CoA C-acetyltransferase | CoA + acetoacetyl-CoA(4-) <-> 2 acetyl-CoA(4-) | intracellular | 2.3.1.16, 2.3.1.9 | BLASA_0277 or BLASA_0792 or BLASA_3601 or BLASA_3896 or BLASA_4376 | -

Subsystem: Synthesis and degradation of ketone bodies